# C5-Branched dibasic acid metabolism - Rhizobium sp. SL42
KEGG pathway rhiu00660
Organism: Rhizobium sp. SL42 (Prokaryotes > Bacteria > Alphaproteobacteria > Rhizobium)
The steps and any description are KEGG's general ones. This genome's genes are matched to them by orthology.
Only part of this genome's gene assignments is listed here.
Class: Metabolism > Carbohydrate metabolism

Reactions:
- (R)-2-Methylmalate <=> 2-Methylmaleate. (R)-2-Methylmalate <=> 2-Methylmaleate + H2O (R03896, EC 4.2.1.35). Catalysed by 3-isopropylmalate/(R)-2-methylmalate dehydratase small subunit: leuD (IM739_02265).
- 2-Methylmaleate <=> D-erythro-3-Methylmalate. 2-Methylmaleate + H2O <=> D-erythro-3-Methylmalate (R03898, EC 4.2.1.35). Catalysed by 3-isopropylmalate/(R)-2-methylmalate dehydratase small subunit: leuD.
- Pyruvate => (S)-2-Acetolactate. (S)-2-Acetolactate + CO2 <=> 2 Pyruvate (R00226, EC 2.2.1.6). Catalysed by acetolactate synthase I/II/III large subunit: IM739_14495; acetolactate synthase I/III small subunit: ilvN (IM739_14490).
- Itaconate <=> Itaconyl-CoA. ATP + Itaconate + CoA <=> ADP + Orthophosphate + Itaconyl-CoA (R02404, EC 6.2.1.5). Catalysed by succinyl-CoA synthetase alpha subunit: sucD (IM739_01510); succinyl-CoA synthetase beta subunit: sucC (IM739_01515).
